Path2Models BMID000000141154: Benzoate degradation
Organism: Haemophilus parainfluenzae (strain T3T1)
2 reactions and 2 genes.
The model assigns no subsystems; reactions are grouped by the KEGG pathway of their KEGG reaction, so a group may be only a fragment of its pathway. Arrows are two-way because the pipeline did not curate directions.

1. acetaldehyde:NAD+ oxidoreductase (CoA-acetylating) (MNXR353_i), EC 1.2.1.10
   H(+) + NADH(2-) + acetyl-CoA(4-) <=> CoA + acetaldehyde + NAD(+)  (intracellular)
   Genes: MetaCyc_GH07_327_MONOMER
   KEGG R00228

2. R03966 (MNXR59574_i), EC 5.3.2.-, 5.3.2.6
   (3E)-2-oxohex-3-enedioate <=> (3E)-2-oxohex-3-enedioate  (intracellular)
   Genes: PARA_02190
   KEGG R03966